# De Novo Triacylglycerol Biosynthesis TG(16:0/18:4(6Z,9Z,12Z,15Z)/22:5(7Z,10Z,13Z,16Z,19Z)) (SMP0018143, PW019018)

Organism: Homo sapiens
Category: Metabolic

## Summary
A triglyceride (TG, triacylglycerol, TAG, or triacylglyceride) is an ester derived from glycerol and three fatty acids. Triglycerides are the main constituents of body fat in humans and other animals, as well as vegetable fat. They are also present in the blood to enable the bidirectional transference of adipose fat and blood glucose from the liver, and are a major component of human skin oils. (Wikipedia) De novo biosynthesis of triglycerides is also known as the phosphatidic acid pathway, and it is mainly associated with the liver and adipose tissue. All membrane-localized enzymes are coloured dark green in the image. First, dihydroxyacetone phosphate (or glycerone phosphate) from glycolysis is used by the cytosolic enzyme glycerol-3-phosphate dehydrogenase [NAD(+)] to synthesize sn-glycerol 3-phosphate. Second, the mitochondrial outer membrane enzyme glycerol-3-phosphate acyltransferase esterifies an acyl-group to the sn-1 position of sn-glycerol 3-phosphate to form 1-acyl-sn-glycerol 3-phosphate (lysophosphatidic acid or LPA). The next three steps are localized to the endoplasmic reticulum membrane. The enzyme 1-acyl-sn-glycerol-3-phosphate acyltransferase converts LPA into phosphatidic acid (1,2-diacyl-sn-glycerol 3-phosphate) by esterifying an acyl-group to the sn-2 position of the glycerol backbone. Next, magnesium-dependent phosphatidate phosphatase catalyzes the conversion of phosphatidic acid into diacylglycerol. Last, the enzyme diacylglycerol O-acyltransferase synthesizes triacylglycerol from diacylglycerol and a fatty acyl-CoA.

## Proteins
Glycerol-3-phosphate acyltransferase 1, mitochondrial (GPAM, Q9HCL2); Glycerol-3-phosphate dehydrogenase [NAD(+)], cytoplasmic (GPD1, P21695); 1-acyl-sn-glycerol-3-phosphate acyltransferase alpha (AGPAT1, Q99943); Diacylglycerol O-acyltransferase 1 (DGAT1, O75907); Phosphatidate phosphatase LPIN1 (LPIN1, Q14693)

## Metabolites
Clupanodonoyl-CoA; Coenzyme A; DG(16:0/18:4(6Z,9Z,12Z,15Z)/0:0); Dihydroxyacetone phosphate; Glycerol 3-phosphate; Hydrogen Ion; LPA(16:0/0:0); NAD; NADH; PA(16:0/18:4(6Z,9Z,12Z,15Z)); Palmityl-CoA; Phosphate; Stearidonoyl-CoA; TG(16:0/18:4(6Z,9Z,12Z,15Z)/22:5(7Z,10Z,13Z,16Z,19Z)); Water

## Reactions and transport
1. NADH + Dihydroxyacetone phosphate + Hydrogen Ion => NAD + Glycerol 3-phosphate; catalyst: Glycerol-3-phosphate dehydrogenase [NAD(+)], cytoplasmic (GPD1)
2. Palmityl-CoA + Glycerol 3-phosphate => Coenzyme A + LPA(16:0/0:0); catalyst: Glycerol-3-phosphate acyltransferase 1, mitochondrial (GPAM)
3. LPA(16:0/0:0) + Stearidonoyl-CoA => Coenzyme A + PA(16:0/18:4(6Z,9Z,12Z,15Z)); catalyst: 1-acyl-sn-glycerol-3-phosphate acyltransferase alpha (AGPAT1)
4. PA(16:0/18:4(6Z,9Z,12Z,15Z)) + Water => DG(16:0/18:4(6Z,9Z,12Z,15Z)/0:0) + Phosphate; catalyst: Phosphatidate phosphatase LPIN1 (LPIN1)
5. DG(16:0/18:4(6Z,9Z,12Z,15Z)/0:0) + Clupanodonoyl-CoA => Coenzyme A + TG(16:0/18:4(6Z,9Z,12Z,15Z)/22:5(7Z,10Z,13Z,16Z,19Z)); catalyst: Diacylglycerol O-acyltransferase 1 (DGAT1)

## Linked pathways
Glycolysis via Dihydroxyacetone phosphate

## References
PMID 18238778, PMID 21873652, PMID 16214399, PMID 8944226, PMID 24549054, PMID 7772607, PMID 14702039, PMID 17974005